One subsystem of P. pastoris model iMT1026 v3 (bcoltman/Kphaffii_NearZero), a genome-scale metabolic model of Komagataella phaffii GS115: 25 reactions and 20 genes.

1. Aminoacetone:oxygen oxidoreductase(deaminating)(flavin-containing), EC 1.4.3.4
   H2O + Oxygen + Aminoacetone -> Ammonium + H2O2 + Methylglyoxal  (cytosol)

2. glycine C-acetyltransferase, EC 2.3.1.29
   CoA + L-2-Amino-3-oxobutanoate -> Acetyl-CoA + Glycine  (cytosol)

3. glycine:oxygen oxidoreductase (deaminating);, EC 1.4.3.3
   H2O + Oxygen + Glycine -> Ammonium + H2O2 + Glyoxylate  (cytosol)
   Genes: PAS_chr3_1033 Closed in the default model.

4. Alanine glyoxylate aminotransferase (irreversible), EC 2.6.1.44
   L-Alanine + Glyoxylate -> Pyruvate + Glycine  (cytosol)
   Genes: PAS_chr4_0416

5. glycine hydroxymethyltransferase, reversible, EC 2.1.2.1
   L-Serine + Tetrahydrofolate <-> H2O + Glycine + 5,10-Methylenetetrahydrofolate  (cytosol)
   Genes: PAS_chr4_0415

6. 2-Oxobutanoate dehydrogenase, cytosolic, EC 1.2.7.2
   NAD+ + CoA + 2-Oxobutanoate -> CO2 + NADH + Propanoyl-CoA  (mitochondria)

7. primary-amine oxidase, EC 1.4.3.21
   H2O + Oxygen + Cadaverine -> Ammonium + H2O2 + 5-Aminopentanal  (cytosol)
   Genes: PAS_chr2-1_0307 or PAS_chr4_0621 or PAS_chr1-4_0441

8. glycine hydroxymethyltransferase, reversible, mitochondrial, EC 2.1.2.1
   Tetrahydrofolate + L-Serine <-> H2O + Glycine + 5,10-Methylenetetrahydrofolate  (mitochondria)
   Genes: PAS_chr4_0587

9. glycine-cleavage complex (lipoamide), mitochondrial, EC 1.4.4.2
   H+ + Glycine + Lipoamide <-> CO2 + S-aminomethyldihydrolipoamide  (mitochondria)
   Genes: PAS_FragB_0053 or PAS_chr2-2_0048 or PAS_chr2-2_0492 or PAS_FragB_0009

10. glycine-cleavage system (lipoamide) irreversible, mitochondrial, EC 2.1.2.10
   Tetrahydrofolate + S-aminomethyldihydrolipoamide -> 5,10-Methylenetetrahydrofolate + Ammonium + Dihydrolipoamide  (mitochondria)
   Genes: PAS_FragB_0053 or PAS_chr2-2_0048 or PAS_chr2-2_0492 or PAS_FragB_0009

11. glycine-cleavage complex (lipoamide), mitochondrial, EC 1.8.1.4
   NAD+ + Dihydrolipoamide <-> H+ + NADH + Lipoamide  (mitochondria)
   Genes: PAS_FragB_0053 or PAS_chr2-2_0048 or PAS_chr2-2_0492 or PAS_FragB_0009

12. glycine cleavage system, mitochondrial, EC 2.1.2.10
   NAD+ + Glycine + Tetrahydrofolate -> CO2 + NADH + 5,10-Methylenetetrahydrofolate + Ammonium  (mitochondria)
   Genes: PAS_FragB_0053 or PAS_chr2-2_0048 or PAS_chr2-2_0492 or PAS_FragB_0009

13. glycine-cleavage complex (lipoylprotein), mitochondrial, EC 1.4.4.2
   H+ + Glycine + Lipoylprotein <-> CO2 + S-Aminomethyldihydrolipoylprotein  (mitochondria)
   Genes: PAS_FragB_0053 or PAS_chr2-2_0048 or PAS_chr2-2_0492 or PAS_FragB_0009

14. glycine-cleavage complex (lipoylprotein) irreversible, mitochondrial, EC 2.1.2.10
   Tetrahydrofolate + S-Aminomethyldihydrolipoylprotein -> 5,10-Methylenetetrahydrofolate + Ammonium + Dihydrolipoylprotein  (mitochondria)
   Genes: PAS_FragB_0053 or PAS_chr2-2_0048 or PAS_chr2-2_0492 or PAS_FragB_0009

15. glycine-cleavage complex (lipoylprotein), mitochondrial, EC 1.8.1.4
   NAD+ + Dihydrolipoylprotein <-> H+ + NADH + Lipoylprotein  (mitochondria)
   Genes: PAS_FragB_0053 or PAS_chr2-2_0048 or PAS_chr2-2_0492 or PAS_FragB_0009

16. homoserine dehydrogenase (NADH), irreversible, EC 1.1.1.3
   H+ + NADH + L-Aspartate 4-semialdehyde -> NAD+ + L-Homoserine  (cytosol)
   Genes: PAS_chr1-4_0049

17. homoserine kinase, EC 2.7.1.39
   ATP + L-Homoserine -> H+ + ADP + O-Phospho-L-homoserine  (cytosol)
   Genes: PAS_chr3_0899

18. homoserine dehydrogenase (NADP), irreversible, EC 1.1.1.3
   H+ + NADPH + L-Aspartate 4-semialdehyde -> NADP + L-Homoserine  (cytosol)
   Genes: PAS_chr1-4_0049

19. phosphoglycerate dehydrogenase, EC 1.1.1.95
   NAD+ + 3-Phospho-D-glycerate -> H+ + NADH + 3-Phosphohydroxypyruvate  (cytosol)
   Genes: PAS_chr2-1_0657

20. phosphoserine transaminase, EC 2.6.1.52
   L-Glutamate + 3-Phosphohydroxypyruvate -> 2-Oxoglutarate + O-Phospho-L-serine  (cytosol)
   Genes: PAS_chr3_0566

21. phosphoserine phosphatase (L-serine), EC 3.1.3.3
   H2O + O-Phospho-L-serine -> Phosphate + L-Serine  (cytosol)
   Genes: PAS_chr4_0285

22. L-serine dehydrogenase, EC 1.1.1.276
   NADP + L-Serine <-> H+ + NADPH + 2-Aminomalonate semialdehyde  (cytosol)
   Genes: PAS_chr3_0349

23. L-serine dehydrogenase, spontaneous, EC 1.1.1.276
   H+ + 2-Aminomalonate semialdehyde -> CO2 + Aminoacetaldehyde  (cytosol)

24. cystathionine beta-synthase, EC 4.2.1.22
   L-Homocysteine + L-Serine -> H2O + L-Cystathionine  (cytosol)
   Genes: PAS_chr2-2_0137

25. L-serine deaminase, EC 4.3.1.17
   L-Serine -> Ammonium + Pyruvate  (cytosol)
   Genes: PAS_chr1-4_0243 or PAS_chr2-2_0408

Genes: PAS_FragB_0053, PAS_chr2-2_0048, PAS_chr2-2_0492, PAS_FragB_0009, PAS_chr3_0349, PAS_chr3_1033, PAS_chr2-1_0307, PAS_chr4_0621, PAS_chr1-4_0441, PAS_chr2-2_0137, PAS_chr4_0415, PAS_chr4_0587, PAS_chr1-4_0049, PAS_chr3_0899, PAS_chr2-1_0657, PAS_chr3_0566, PAS_chr4_0285, PAS_chr1-4_0243, PAS_chr2-2_0408, PAS_chr4_0416

Subsystem: Glycine and Serine Metabolism